A KEGG organism pathway
Organism: Tetragenococcus halophilus YJ1 (Prokaryotes > Bacteria > Bacilli > Tetragenococcus)
Projected from a reference pathway through KEGG orthologs, so not all of it need apply to this organism.

## Genes
  GLW17_10120: undecaprenyl/decaprenyl-phosphate alpha-N-acetylglucosaminyl 1-phosphate transferase [K02851; EC 2.7.8.33, 2.7.8.35]

This pathway is O-Antigen repeat unit biosynthesis - Tetragenococcus halophilus YJ1.
KEGG pathway tey00542
Class: Metabolism > Glycan biosynthesis and metabolism
